AGORA2 Lactobacillus plantarum UCMA 3037: Glycine, serine, alanine, and threonine metabolism
Organism: Lactobacillus plantarum UCMA 3037
17 reactions and 27 genes.
Reactions are grouped by the subsystem they have in other AGORA2 strains.

1. aspartate kinase, irreversible (ASPKi)
   L-aspartate + ATP -> 4-Phospho-L-aspartate + ADP  (cytoplasm)
   Genes: 1284223.3.1518.peg or 1284223.3.2194.peg

2. aspartate-semialdehyde dehydrogenase (ASAD), EC 1.2.1.11
   L-Aspartate 4-semialdehyde + NADP+ + phosphate <-> 4-Phospho-L-aspartate + H+ + NADPH  (cytoplasm)
   Genes: 1284223.3.2943_2.peg
   MetaNetX MNXR832

3. choline dehydrogenase (CHOLD), EC 1.1.1.-, 1.1.1.1
   Choline + NAD+ -> betaine aldehyde + H+ + NADH  (cytoplasm)
   Genes: H073_RS11425 or WP_003646307.1 or H073_RS00270 or WP_033099008.1 or H073_RS02420 or C7M33_RS09815 [WP_003641111.1] or WP_003645142.1 or C7M33_RS01395 [WP_003641457.1] or H073_RS13210
   Rhea 33054; KEGG R08557; MetaNetX MNXR96697

4. glycine cleavage complex (GCCb), EC 2.1.2.10
   S-Aminomethyldihydrolipoylprotein + 5,6,7,8-Tetrahydrofolate -> Dihydrolipolprotein + 5,10-Methylenetetrahydrofolate + Ammonium  (cytoplasm)
   Genes: (H073_RS13100 and unknown gene) or purN [WP_003645867.1] or H073_RS08635
   MetaNetX MNXR82977

5. glycine-cleavage complex (GCCc), EC 1.8.1.4
   Dihydrolipolprotein + NAD+ -> H+ + Lipoylprotein + NADH  (cytoplasm)
   Genes: (H073_RS13100 and unknown genes and H073_RS13100 and unknown gene)
   MetaNetX MNXR2572

6. Glycine Hydroxymethyltransferase, Reversible (GHMT2r), EC 2.1.2.1
   L-serine + 5,6,7,8-Tetrahydrofolate <-> Glycine + H2O + 5,10-Methylenetetrahydrofolate  (cytoplasm)
   Genes: 1284223.3.1007.peg
   Rhea 15484; KEGG R00945; MetaNetX MNXR100142

7. glycerate dehydrogenase (GLYD), EC 1.1.1.29
   H+ + 3-hydroxypyruvate + NADH <-> D-glycerate + NAD+  (cytoplasm)
   Genes: H073_RS08235 or H073_RS08235 or H073_RS08235
   MetaNetX MNXR2769

8. Glycerate dehydrogenase (NADP) (GLYDy), EC 1.1.1.79, 1.1.1.81
   H+ + 3-hydroxypyruvate + NADPH <-> D-glycerate + NADP+  (cytoplasm)
   Genes: H073_RS08235 or H073_RS08235
   MetaNetX MNXR3016

9. homoserine dehydrogenase (NADH) (HSDx), EC 1.1.1.3
   L-homoserine + NAD+ <-> L-Aspartate 4-semialdehyde + H+ + NADH  (cytoplasm)
   Genes: 1284223.3.268.peg or 1284223.3.2972.peg
   MetaNetX MNXR3044

10. homoserine dehydrogenase (NADPH) (HSDy), EC 1.1.1.3
   L-homoserine + NADP+ <-> L-Aspartate 4-semialdehyde + H+ + NADPH  (cytoplasm)
   Genes: 1284223.3.268.peg or 1284223.3.2972.peg
   MetaNetX MNXR3045

11. homoserine kinase (HSK), EC 2.7.1.39
   ATP + L-homoserine -> ADP + H+ + O-phosphonato-L-homoserine(2-)  (cytoplasm)
   Genes: 1284223.3.267_6.peg
   Rhea 13988; KEGG R01771; MetaNetX MNXR100737

12. Threonine Synthase (THRS), EC 4.2.3.1
   H2O + O-phosphonato-L-homoserine(2-) -> phosphate + L-threonine  (cytoplasm)
   Genes: 1284223.3.1743.peg
   KEGG R01466; MetaNetX MNXR104846

13. 3-Phospho-D-glycerateNAD+ 2-oxidoreductase (PGCDr), EC 1.1.1.95
   3-Phospho-D-glycerate + NAD+ <-> 3-phosphonatooxypyruvate(3-) + H+ + NADH  (cytoplasm)
   Genes: 1284223.3.1716.peg or 1284223.3.2583.peg
   MetaNetX MNXR4184

14. Phosphoserine Transaminase (PSERT), EC 2.6.1.52
   3-phosphonatooxypyruvate(3-) + L-glutamate -> 2-Oxoglutarate + O-Phospho-L-serine  (cytoplasm)
   Genes: 1284223.3.2584_2.peg
   Rhea 14332; KEGG R04173; MetaNetX MNXR103225

15. Phosphoserine Phosphatase (L-Serine) (PSP_L), EC 3.1.3.3
   H2O + O-Phospho-L-serine -> phosphate + L-serine  (cytoplasm)
   Rhea 21211; KEGG R00582; MetaNetX MNXR103260

16. L-Serine hydro-lyase (adding homocysteine) (CYSTS2)
   Hydrogen sulfide + L-serine -> L-cysteine + H2O  (cytoplasm)
   Genes: H073_RS12880
   MetaNetX MNXR35532

17. d_Serine deaminase (SERD_D), EC 4.3.1.18
   D-serine -> Ammonium + Pyruvate  (cytoplasm)
   Genes: H073_RS08395 or WP_003645840.1
   MetaNetX MNXR84189